Fatty acid biosynthesis in Campylobacter jejuni subsp jejuni 60004
Subsystem of AGORA2 Campylobacter jejuni subsp jejuni 60004, a genome-scale metabolic model of Campylobacter jejuni subsp jejuni 60004, version 2.01. It holds 3 reactions and 1 gene.

1. 3-Hydroxy-OPC4-CoA :NAD+ Oxidoreductase (HOPC4OR)
   3-Hydroxy-OPC4-CoA + NAD+ ⇌ 3-Oxo-OPC4-CoA + H+ + NADH  (cytosol)
   Genes: WP_002874744.1

2. 3-Hydroxy-OPC6-CoA:NAD+ Oxidoreductase (HOPC6OR)
   3-Hydroxy-OPC6-CoA + NAD+ ⇌ 3-Oxo-OPC6-CoA + H+ + NADH  (cytosol)
   Genes: WP_002874744.1

3. 3-Hydroxy-OPC8-CoA:NAD+ Oxidoreductase (HOPC8OR)
   3-Hydroxy-OPC8-CoA + NAD+ ⇌ 3-Oxo-OPC8-CoA + H+ + NADH  (cytosol)
   Genes: WP_002874744.1